Exchange/demand reaction in Eubacterium siraeum DSM 15702
Subsystem of AGORA 1.03 Eubacterium siraeum DSM 15702, a genome-scale metabolic model of Eubacterium siraeum DSM 15702. It holds 107 reactions and 113 genes.

1. Demand for ATP, Cytosolic (DM_atp_c_)
   ATP + H2O → ADP + H+ + phosphate  (cytosol)

2. exchange reaction for Pyridoxamine (EX_pydam(e))
   Pyridoxamine ⇌  (extracellular space)
   Genes: 428128.7.peg.2240

3. exchange reaction for Pyridoxal (EX_pydx(e))
   Pyridoxal ⇌  (extracellular space)
   Genes: 428128.7.peg.2240

4. exchange reaction for Pyridoxine (EX_pydxn(e))
   Pyridoxine ⇌  (extracellular space)
   Genes: 428128.7.peg.2240

5. DNA replication (dreplication)
   → DNA replication  (cytosol)
   Genes: (428128.7.peg.1031 and 428128.7.peg.1033) or (428128.7.peg.11 and 428128.7.peg.2124) or (428128.7.peg.1120 and 428128.7.peg.1256) or (428128.7.peg.1439 and 428128.7.peg.1518 and 428128.7.peg.317) or 428128.7.peg.1617 or (428128.7.peg.1675 and 428128.7.peg.2119 and 428128.7.peg.942) or (428128.7.peg.1699 and 428128.7.peg.260) or 428128.7.peg.1757 or (428128.7.peg.2091 and 428128.7.peg.2094) or (428128.7.peg.2100 and 428128.7.peg.2101) or (428128.7.peg.2275 and 428128.7.peg.2276) or 428128.7.peg.541 or 428128.7.peg.920

6. Protein biosynthesis (pbiosynthesis)
   → Protein biosynthesis  (cytosol)
   Genes: 428128.7.peg.1002 and 428128.7.peg.104 and 428128.7.peg.105 and 428128.7.peg.1058 and 428128.7.peg.1165 and 428128.7.peg.1184 and 428128.7.peg.1188 and 428128.7.peg.1196 and 428128.7.peg.1198 and 428128.7.peg.1213 and 428128.7.peg.1224 and 428128.7.peg.140 and 428128.7.peg.141 and 428128.7.peg.142 and 428128.7.peg.1427 and 428128.7.peg.148 and 428128.7.peg.1552 and 428128.7.peg.1632 and 428128.7.peg.1732 and 428128.7.peg.1742 and 428128.7.peg.1755 and 428128.7.peg.1769 and 428128.7.peg.1818 and 428128.7.peg.1857 and 428128.7.peg.1864 and 428128.7.peg.187 and 428128.7.peg.2085 and 428128.7.peg.2107 and 428128.7.peg.211 and 428128.7.peg.2116 and 428128.7.peg.212 and 428128.7.peg.2133 and 428128.7.peg.2188 and 428128.7.peg.2190 and 428128.7.peg.231 and 428128.7.peg.404 and 428128.7.peg.416 and 428128.7.peg.417 and 428128.7.peg.442 and 428128.7.peg.444 and 428128.7.peg.450 and 428128.7.peg.451 and 428128.7.peg.540 and 428128.7.peg.542 and 428128.7.peg.553 and 428128.7.peg.598 and 428128.7.peg.712 and 428128.7.peg.764 and 428128.7.peg.766 and 428128.7.peg.767 and 428128.7.peg.768 and 428128.7.peg.769 and 428128.7.peg.775 and 428128.7.peg.776 and 428128.7.peg.777 and 428128.7.peg.778 and 428128.7.peg.779 and 428128.7.peg.780 and 428128.7.peg.781 and 428128.7.peg.782 and 428128.7.peg.783 and 428128.7.peg.784 and 428128.7.peg.785 and 428128.7.peg.786 and 428128.7.peg.787 and 428128.7.peg.788 and 428128.7.peg.789 and 428128.7.peg.790 and 428128.7.peg.791 and 428128.7.peg.792 and 428128.7.peg.793 and 428128.7.peg.794 and 428128.7.peg.795 and 428128.7.peg.862 and 428128.7.peg.917

7. RNA transcription (rtranscription)
   → RNA transcription  (cytosol)
   Genes: (428128.7.peg.1068 and 428128.7.peg.1426 and 428128.7.peg.1588 and 428128.7.peg.1926 and 428128.7.peg.2122 and 428128.7.peg.2365 and 428128.7.peg.316 and 428128.7.peg.414 and 428128.7.peg.415 and 428128.7.peg.420 and 428128.7.peg.575 and 428128.7.peg.765 and 428128.7.peg.807) or (428128.7.peg.1068 and 428128.7.peg.1426 and 428128.7.peg.1588 and 428128.7.peg.1926 and 428128.7.peg.2122 and 428128.7.peg.2365 and 428128.7.peg.316 and 428128.7.peg.414 and 428128.7.peg.765 and 428128.7.peg.807) or (428128.7.peg.1068 and 428128.7.peg.1426 and 428128.7.peg.1588 and 428128.7.peg.1926 and 428128.7.peg.2122 and 428128.7.peg.316 and 428128.7.peg.414 and 428128.7.peg.415 and 428128.7.peg.765 and 428128.7.peg.807)

Boundary reactions, extracellular space, both ways: meso-2,6-Diaminoheptanedioate; chenodeoxycholate; acetate; acetaldehyde; L-alanine; L-alanyl-L-aspartate; L-alanyl-L-glutamine; L-alanyl-L-glutamate; L-alanylglycine; L-alanyl-L-histidine; L-alanyl-L-leucine; L-alanyl-L-threonine; L-arabinose; Arabinotriose; L-argininium(1+); L-asparagine; L-aspartate(1-); Biotin; butyrate; calcium(2+); Cadmium; cellobiose; L-cysteinylglycine; Cholate; Chloride; carbon dioxide; Co2+; Cu2+; L-cysteine; glycochenodeoxycholate; Dephospho-CoA; ethanol; Fe2+; Fe3+; Formate; D-Fructose; glycocholate; D-glucose; L-glutamine; L-glutamate(1-); Glycine; Glycyl-L-asparagine; Glycyl-L-aspartate; Gly-Cys; Glycyl-L-glutamine; Glycyl-L-glutamate; Glycylleucine; Glycyl-L-methionine; Glycylphenylalanine; Glycylproline; Glycyl-L-tyrosine; proton; Hydrogen; Water; Hg2+; L-histidine; Hypoxanthine; L-isoleucine; Isoprene; potassium; (S)-lactate; L-leucine; L-lysinium(1+); Maltose; Maltohexaose; maltotriose; D-Methionine; L-methionine; L-methionyl-L-alanine; L-methionine-R-sulfoxide; L-Methionine Sulfoxide; magnesium; Mn2+; Sodium; Nicotinate; Ammonium; NMN; Nitrite; O2; Lead; L-phenylalanine; hydrogenphosphate; (R)-Pantothenate; L-proline; Riboflavin; sulfate; starch, structure 1 (1,6-{7[1,4-Glc], 4[1,4-Glc]}); starch, structure 2 (1,6-{2[1,4-Glc], [1,4-Glc]}); Succinate; Taurine; taurocholate; taurochenodeoxycholate; L-threonine; L-tryptophan; L-tyrosine; Urea; Uridine; L-valine; Zinc.

Boundary reactions, cytosol, both ways: Produced biomass.